One subsystem of SRR9275362.asm1 (Gibbons-Lab/2021_microbiome_course_data), a genome-scale metabolic model of an organism or community that the file does not name: 12 reactions and 18 genes.
The model file names no subsystems; reactions are grouped by the subsystem or pathway that their identifiers have in BiGG, VMH, KEGG or MetaCyc, so a group may be only a fragment of its pathway.

1. L-arginine transport via ABC system, EC 3.6.3.21
   L-Arginine [extracellular space] + ATP [cytosol] + H2O [cytosol] → ADP [cytosol] + L-Arginine [cytosol] + H+ [cytosol] + Phosphate [cytosol]
   Genes: k141_12_88 or k141_21_114 or k141_21_381 or k141_21_382 or (k141_21_380 and k141_21_382) or (k141_21_379 and k141_21_381 and k141_21_382)

2. L-asparagine transport via ABC system
   L-Asparagine [extracellular space] + ATP [cytosol] + H2O [cytosol] → ADP [cytosol] + L-Asparagine [cytosol] + H+ [cytosol] + Phosphate [cytosol]
   Genes: k141_12_88 or k141_21_114 or k141_21_381 or k141_21_382

3. Glycine transport via ABC system
   ATP [cytosol] + Glycine [extracellular space] + H2O [cytosol] → ADP [cytosol] + Glycine [cytosol] + H+ [cytosol] + Phosphate [cytosol]
   Genes: k141_12_88 or k141_21_114 or k141_21_381 or k141_21_382

4. L-lysine transport via ABC system, EC 3.6.3.21
   ATP [cytosol] + H2O [cytosol] + L-Lysine [extracellular space] → ADP [cytosol] + H+ [cytosol] + L-Lysine [cytosol] + Phosphate [cytosol]
   Genes: k141_12_125 or k141_12_88 or k141_21_114 or k141_21_381 or k141_21_382

5. NAabc
   ATP [cytosol] + H2O [cytosol] + Sodium [extracellular space] → ADP [cytosol] + H+ [cytosol] + Sodium [cytosol] + Phosphate [cytosol]
   Genes: k141_17_214 or k141_19_5 or k141_20_111

6. NO3abc
   ATP [cytosol] + H2O [cytosol] + Nitrate [extracellular space] → ADP [cytosol] + H+ [cytosol] + Nitrate [cytosol] + Phosphate [cytosol]
   Genes: k141_19_125

7. PHEabc
   ATP [cytosol] + H2O [cytosol] + L-Phenylalanine [extracellular space] → ADP [cytosol] + H+ [cytosol] + L-Phenylalanine [cytosol] + Phosphate [cytosol]
   Genes: k141_12_88 or k141_21_114 or k141_21_381 or k141_21_382

8. Raffinose transport via ABC system (import)
   ATP [cytosol] + H2O [cytosol] + Raffinose [extracellular space] → ADP [cytosol] + H+ [cytosol] + Phosphate [cytosol] + Raffinose [cytosol]
   Genes: k141_5_15 and k141_5_16

9. L-serine transport via ABC system
   ATP [cytosol] + H2O [cytosol] + L-Serine [extracellular space] → ADP [cytosol] + H+ [cytosol] + Phosphate [cytosol] + L-Serine [cytosol]
   Genes: k141_12_88 or k141_21_114 or k141_21_381 or k141_21_382

10. L-threonine transport via ABC system
   ATP [cytosol] + H2O [cytosol] + L-Threonine [extracellular space] → ADP [cytosol] + H+ [cytosol] + Phosphate [cytosol] + L-Threonine [cytosol]
   Genes: k141_12_88 or k141_21_114 or k141_21_381 or k141_21_382 or (k141_12_56 and k141_12_57 and k141_12_58 and k141_12_59 and k141_12_60)

11. TRPabc
   ATP [cytosol] + H2O [cytosol] + L-Tryptophan [extracellular space] → ADP [cytosol] + H+ [cytosol] + Phosphate [cytosol] + L-Tryptophan [cytosol]
   Genes: k141_12_88 or k141_21_114 or k141_21_381 or k141_21_382

12. TYRabc
   ATP [cytosol] + H2O [cytosol] + L-Tyrosine [extracellular space] → ADP [cytosol] + H+ [cytosol] + Phosphate [cytosol] + L-Tyrosine [cytosol]
   Genes: k141_12_88 or k141_21_114 or k141_21_381 or k141_21_382

Subsystem: ATP-driven transport